output_pathwaytools_CFT073 (PaulineGHG/aucomana): genome-scale metabolic model of an organism or community that the file does not name
File output_pathwaytools_CFT073.sbml in the GitHub repository PaulineGHG/aucomana.

The model has 1493 reactions, 1777 metabolites and 1076 genes. Metabolites by compartment: cytosol 1736, extracellular 41.

Subsystems (reactions, genes):
- Reactions with no subsystem: 493, 464
- palmitate biosynthesis II (type II fatty acid synthase): 29, 7
- oleate beta-oxidation: 21, 8
- tRNA charging: 20, 22
- streptorubin B biosynthesis: 19, 6
- mycolate biosynthesis: 18, 8
- mixed acid fermentation: 15, 34
- gluconeogenesis I: 13, 17
- superpathway of pyrimidine deoxyribonucleotides de novo biosynthesis (E. coli): 13, 10
- Bifidobacterium shunt: 12, 21
- glycolysis I (from glucose 6-phosphate): 12, 17
- heterolactic fermentation: 12, 19
- tetradecanoate biosynthesis (mitochondria): 12, 2
- purine nucleobases degradation II (anaerobic): 12, 12
- Calvin-Benson-Bassham cycle: 11, 14
- glycolysis III (from glucose): 11, 16
- glycolysis II (from fructose 6-phosphate): 11, 16
- formaldehyde assimilation III (dihydroxyacetone cycle): 10, 15
- TCA cycle I (prokaryotic): 10, 23
- tRNA processing: 10, 5
- Rubisco shunt: 9, 15
- gluconeogenesis III: 9, 14
- methylaspartate cycle: 9, 19
- reductive TCA cycle I: 9, 18
- formaldehyde assimilation II (assimilatory RuMP Cycle): 8, 14
- methylerythritol phosphate pathway I: 8, 7
- TCA cycle II (plants and fungi): 8, 21
- TCA cycle III (animals): 8, 22
- glycolysis IV (plant cytosol): 8, 14
- gluconeogenesis II (Methanobacterium thermoautotrophicum): 8, 12
- octanoyl-[acyl-carrier protein] biosynthesis (mitochondria, yeast): 8, 5
- L-arginine biosynthesis II (acetyl cycle): 8, 10
- L-arginine biosynthesis III (via N-acetyl-L-citrulline): 8, 9
- partial TCA cycle (obligate autotrophs): 8, 14
- TCA cycle V (2-oxoglutarate synthase): 8, 18
- TCA cycle IV (2-oxoglutarate decarboxylase): 8, 15
- L-lysine biosynthesis I: 8, 10
- pyrimidine deoxyribonucleotides de novo biosynthesis I: 8, 8
- UDP-N-acetylmuramoyl-pentapeptide biosynthesis I (meso-diaminopimelate containing): 8, 9
- enterobactin biosynthesis: 8, 5
- methylerythritol phosphate pathway II: 7, 6
- formaldehyde assimilation I (serine pathway): 7, 10
- glycolysis V (Pyrococcus): 7, 11
- superpathway of glucose and xylose degradation: 7, 14
- ethylene biosynthesis V (engineered): 7, 10
- (S)-lactate fermentation to propanoate, acetate and hydrogen: 7, 21
- L-isoleucine biosynthesis I (from threonine): 7, 14
- TCA cycle VII (acetate-producers): 7, 13
- TCA cycle VI (Helicobacter): 7, 13
- UMP biosynthesis II: 7, 17
- pyrimidine deoxyribonucleotides de novo biosynthesis III: 7, 7
- pyrimidine deoxyribonucleotides de novo biosynthesis II: 7, 6
- pyridoxal 5'-phosphate biosynthesis I: 7, 7
- peptidoglycan recycling I: 7, 10
- L-leucine biosynthesis: 6, 5
- ubiquinol-8 biosynthesis (prokaryotic): 6, 6
- TCA cycle VIII (Chlamydia): 6, 18
- Entner-Doudoroff pathway III (semi-phosphorylative): 6, 8
- Entner-Doudoroff pathway I: 6, 10
- glycerol degradation to butanol: 6, 10
- superpathway of fermentation (Chlamydomonas reinhardtii): 6, 15
- reductive TCA cycle II: 6, 15
- glyoxylate cycle: 6, 9
- purine ribonucleosides degradation: 6, 4
- L-arginine biosynthesis IV (archaebacteria): 6, 8
- C4 photosynthetic carbon assimilation cycle, PEPCK type: 6, 4
- L-lysine biosynthesis II: 6, 8
- L-lysine biosynthesis III: 6, 7
- L-lysine biosynthesis VI: 6, 8
- L-histidine biosynthesis: 6, 6
- L-methionine biosynthesis II (plants): 6, 5
- UDP-N-acetylmuramoyl-pentapeptide biosynthesis III (meso-diaminopimelate containing): 6, 7
- UDP-N-acetylmuramoyl-pentapeptide biosynthesis II (lysine-containing): 6, 7
- ppGpp biosynthesis: 6, 4
- starch biosynthesis: 6, 5
- tetrapyrrole biosynthesis I (from glutamate): 6, 6
- L-citrulline biosynthesis: 6, 16
- NAD de novo biosynthesis I (from aspartate): 6, 5
- NAD salvage pathway I (PNC VI cycle): 6, 5
- colanic acid (Escherichia coli K12) biosynthesis: 6, 6
- Ac/N-end rule pathway: 6, 1
- salmochelin degradation: 6, 1
- lipid IVA biosynthesis (P. gingivalis): 6, 4
- galactitol degradation: 5, 16
- anaerobic energy metabolism (invertebrates, mitochondrial): 5, 10
- C4 photosynthetic carbon assimilation cycle, NAD-ME type: 5, 4
- folate transformations I: 5, 5
- pentose phosphate pathway (non-oxidative branch) II: 5, 8
- pentose phosphate pathway (non-oxidative branch): 5, 8
- 3-methylbutanol biosynthesis (engineered): 5, 4
- 2-methylcitrate cycle I: 5, 5
- chorismate biosynthesis from 3-dehydroquinate: 5, 6
- 1-butanol autotrophic biosynthesis (engineered): 5, 8
- fatty acid elongation -- saturated: 5, 7
- gallate degradation III (anaerobic): 5, 7
- L-ornithine biosynthesis I: 5, 5
- L-glutamine biosynthesis III: 5, 6
- 5-aminoimidazole ribonucleotide biosynthesis I: 5, 5
- glycogen degradation I: 5, 6
- PWY-8187: 5, 5
- L-arginine degradation II (AST pathway): 5, 5
- UMP biosynthesis I: 5, 7
- UMP biosynthesis III: 5, 7
- type I lipoteichoic acid biosynthesis (S. aureus): 5, 7
- pyrimidine deoxyribonucleotides de novo biosynthesis IV: 5, 7
- pyrimidine deoxyribonucleotides biosynthesis from CTP: 5, 7
- adenosylcobalamin salvage from cobalamin: 5, 2
- L-methionine biosynthesis I: 5, 6
- N10-formyl-tetrahydrofolate biosynthesis: 5, 5
- folate transformations II: 5, 5
- sucrose biosynthesis I (from photosynthesis): 5, 7
- stachyose degradation: 5, 7
- sucrose biosynthesis II: 5, 6
- glucose and glucose-1-phosphate degradation: 5, 4
- glycogen degradation II: 5, 5
- L-threonine degradation I: 5, 8
- lipid IVA biosynthesis: 5, 5
- L-ascorbate degradation II (bacterial, aerobic): 5, 4
- pyridine nucleotide cycling (plants): 5, 5
- pyridoxal 5'-phosphate salvage I: 5, 3
- pyridoxal 5'-phosphate salvage II (plants): 5, 3
- 4-amino-2-methyl-5-diphosphomethylpyrimidine biosynthesis II: 5, 5
- stearate biosynthesis II (bacteria and plants): 5, 7
- CDP-diacylglycerol biosynthesis II: 4, 4
- phosphopantothenate biosynthesis I: 4, 4
- 2-methylcitrate cycle II: 4, 4
- ubiquinol-8 biosynthesis (eukaryotic): 4, 4
- GDP-mannose biosynthesis: 4, 5
- photosynthetic 3-hydroxybutanoate biosynthesis (engineered): 4, 7
- Entner-Doudoroff pathway II (non-phosphorylative): 4, 5
- N-acetyl-D-galactosamine degradation: 4, 7
- D-galactosamine and N-acetyl-D-galactosamine degradation: 4, 7
- 4-deoxy-L-threo-hex-4-enopyranuronate degradation: 4, 3
- 1,3-propanediol biosynthesis (engineered): 4, 6
- ethanolamine utilization: 4, 8
- L-valine biosynthesis: 4, 9
- L-isoleucine biosynthesis III: 4, 9
- L-isoleucine biosynthesis IV: 4, 9
- 3-hydroxypropanoate/4-hydroxybutanate cycle: 4, 8
- L-glutamate degradation V (via hydroxyglutarate): 4, 9
- fatty acid beta-oxidation I: 4, 5
- purine deoxyribonucleosides degradation I: 4, 2
- adenosine nucleotides degradation II: 4, 5
- adenine and adenosine salvage III: 4, 4
- nucleoside and nucleotide degradation (archaea): 4, 3
- adenosine deoxyribonucleotides de novo biosynthesis II: 4, 6
- superpathway of 5-aminoimidazole ribonucleotide biosynthesis: 4, 4
- 5-aminoimidazole ribonucleotide biosynthesis II: 4, 4
- anaerobic energy metabolism (invertebrates, cytosol): 4, 7
- D-galactose degradation I (Leloir pathway): 4, 5
- D-galacturonate degradation I: 4, 4
- L-tryptophan biosynthesis: 4, 4
- urea cycle: 4, 6
- L-arginine biosynthesis I (via L-ornithine): 4, 6
- L-carnitine degradation I: 4, 4
- CDP-diacylglycerol biosynthesis I: 4, 4
- pyrimidine deoxyribonucleosides salvage: 4, 3
- biotin biosynthesis from 8-amino-7-oxononanoate I: 4, 4
- pyrimidine deoxyribonucleotide phosphorylation: 4, 3
- D-fructuronate degradation: 4, 4
- guanosine deoxyribonucleotides de novo biosynthesis II: 4, 6
- siroheme biosynthesis: 4, 3
- flavin biosynthesis I (bacteria and plants): 4, 4
- flavin biosynthesis III (fungi): 4, 4
- thiazole component of thiamine diphosphate biosynthesis I: 4, 3
- superpathway of glyoxylate cycle and fatty acid degradation: 4, 10
- incomplete reductive TCA cycle: 4, 13
- D-galactarate degradation I: 4, 6
- photorespiration: 4, 5
- guanosine ribonucleotides de novo biosynthesis: 4, 4
- glycolate and glyoxylate degradation I: 4, 6
- D-glucarate degradation I: 4, 7
- NAD/NADP-NADH/NADPH cytosolic interconversion (yeast): 4, 4
- glycogen biosynthesis I (from ADP-D-Glucose): 4, 4
- L-ornithine biosynthesis II: 4, 4
- L-proline biosynthesis I: 4, 3
- L-Ndelta-acetylornithine biosynthesis: 4, 3
- glycine betaine degradation I: 4, 4
- NAD salvage pathway V (PNC V cycle): 4, 4
- NAD salvage pathway II (PNC IV cycle): 4, 3
- heme b biosynthesis I (aerobic): 4, 5
- allantoin degradation IV (anaerobic): 4, 6
- L-rhamnose degradation I: 4, 3
- starch degradation II: 4, 2
- hypoglycin biosynthesis: 4, 6
- gondoate biosynthesis (anaerobic): 4, 6
- peptidoglycan maturation (meso-diaminopimelate containing): 4, 6
- Arg/N-end rule pathway (eukaryotic): 4, 1
- lipid IVA biosynthesis (P. putida): 4, 4
- peptidoglycan recycling II: 4, 7
- lipid A-core biosynthesis (E. coli K-12): 4, 4
- CDP-diacylglycerol biosynthesis III: 3, 3
- L-idonate degradation: 3, 5
- L-ascorbate biosynthesis VI (engineered pathway): 3, 5
- chitin degradation to ethanol: 3, 4
- PWY1ZNC-1: 3, 4
- ascorbate recycling (cytosolic): 3, 1
- pentose phosphate pathway (partial): 3, 4
- poly(glycerol phosphate) wall teichoic acid biosynthesis: 3, 3
- poly(ribitol phosphate) wall teichoic acid biosynthesis I (B. subtilis): 3, 3
- poly(3-O-beta-D-glucopyranosyl-N-acetylgalactosamine 1-phosphate) wall teichoic acid biosynthesis: 3, 3
- poly(ribitol phosphate) wall teichoic acid biosynthesis II (S. aureus): 3, 3
- citrate lyase activation: 3, 3
- L-selenocysteine biosynthesis I (bacteria): 3, 3
- 2-oxoglutarate decarboxylation to succinyl-CoA: 3, 6
- chitin degradation I (archaea): 3, 2
- chitin degradation III (Serratia): 3, 2
- chitin degradation II (Vibrio): 3, 2
- drosopterin and aurodrosopterin biosynthesis: 3, 3
- ADP-L-glycero-beta-D-manno-heptose biosynthesis: 3, 3
- purine nucleobases degradation I (anaerobic): 3, 4
- acetylene degradation: 3, 6
- pyruvate fermentation to acetate II: 3, 4
- pyruvate fermentation to acetate IV: 3, 6
- L-lysine fermentation to acetate and butanoate: 3, 7
- pyruvate fermentation to isobutanol (engineered): 3, 8
- pyruvate fermentation to (S)-acetoin: 3, 7
- L-isoleucine biosynthesis II: 3, 8
- pyruvate fermentation to hexanol (engineered): 3, 5
- fatty acid beta-oxidation II (peroxisome): 3, 4
- fatty acid beta-oxidation VI (peroxisome): 3, 4
- purine deoxyribonucleosides degradation II: 3, 2
- adenine salvage: 3, 4
- adenine and adenosine salvage V: 3, 3
- S-adenosyl-L-methionine salvage I: 3, 4
- adenosine ribonucleotides de novo biosynthesis: 3, 3
- inosine-5'-phosphate biosynthesis II: 3, 4
- L-arabinose degradation I: 3, 3
- dipicolinate biosynthesis: 3, 5
- beta-D-glucuronide and D-glucuronate degradation: 3, 2
- biotin-carboxyl carrier protein assembly: 3, 3
- L-isoleucine degradation I: 3, 4
- reactive oxygen species degradation: 3, 5
- superpathway of adenosylcobalamin salvage from cobinamide I: 3, 3
- adenosylcobalamin biosynthesis from adenosylcobinamide-GDP I: 3, 3
- superpathway of adenosylcobalamin salvage from cobinamide II: 3, 3
- CMP-3-deoxy-D-manno-octulosonate biosynthesis: 3, 3
- UTP and CTP de novo biosynthesis: 3, 4
- pyrimidine deoxyribonucleosides degradation: 3, 3
- pyrimidine ribonucleosides salvage I: 3, 2
- biotin biosynthesis from 8-amino-7-oxononanoate II: 3, 3
- 2,3-dihydroxybenzoate biosynthesis: 3, 4
- dTMP de novo biosynthesis (mitochondrial): 3, 3
- factor 430 biosynthesis: 3, 3
- cob(II)yrinate a,c-diamide biosynthesis I (early cobalt insertion): 3, 3
- flavin biosynthesis II (archaea): 3, 3
- thiazole component of thiamine diphosphate biosynthesis II: 3, 3
- GDP-L-fucose biosynthesis I (from GDP-D-mannose): 3, 2
- bacterial bioluminescence: 3, 2
- enterobacterial common antigen biosynthesis: 3, 4
- pyruvate fermentation to propanoate I: 3, 9
- GABA shunt: 3, 4
- 4-aminobutanoate degradation V: 3, 5
- D-galactose detoxification: 3, 4
- glycine biosynthesis II: 3, 6
- glycine cleavage: 3, 6
- GDP-L-colitose biosynthesis: 3, 1
- formaldehyde oxidation I: 3, 4
- glucosylglycerol biosynthesis: 3, 3
- sucrose degradation II (sucrose synthase): 3, 4
- UDP-N-acetyl-D-glucosamine biosynthesis II: 3, 3
- UDP-N-acetyl-D-galactosamine biosynthesis II: 3, 3
- 6-hydroxymethyl-dihydropterin diphosphate biosynthesis I: 3, 3
- 6-hydroxymethyl-dihydropterin diphosphate biosynthesis III (Chlamydia): 3, 3
- guanosine nucleotides degradation III: 3, 5
- heme b biosynthesis II (oxygen-independent): 3, 4
- inosine 5'-phosphate degradation: 3, 6
- adenosine nucleotides degradation I: 3, 4
- 2-carboxy-1,4-naphthoquinol biosynthesis: 3, 5
- nicotine biosynthesis: 3, 3
- superpathway of nicotine biosynthesis: 3, 3
- superpathway of (Kdo)2-lipid A biosynthesis: 3, 2
- L-lyxose degradation: 3, 4
- C4 photosynthetic carbon assimilation cycle, NADP-ME type: 3, 2
- propanoate fermentation to 2-methylbutanoate: 3, 4
- NAD(P)/NADPH interconversion: 3, 18
- NAD biosynthesis from 2-amino-3-carboxymuconate semialdehyde: 3, 3
- aerobic respiration III (alternative oxidase pathway): 3, 22
- nitrate reduction X (dissimilatory, periplasmic): 3, 18
- tetrapyrrole biosynthesis II (from glycine): 3, 3
- L-citrulline degradation: 3, 6
- L-proline biosynthesis III: 3, 2
- L-arginine degradation VI (arginase 2 pathway): 3, 2
- sucrose degradation IV (sucrose phosphorylase): 3, 3
- L-serine biosynthesis I: 3, 3
- glycogen biosynthesis III (from alpha-maltose 1-phosphate): 3, 3
- L-cysteine biosynthesis VII (from S-sulfo-L-cysteine): 3, 2
- heme b biosynthesis V (aerobic): 3, 3
- 3,8-divinyl-chlorophyllide a biosynthesis III (aerobic, light independent): 3, 4
- 3,8-divinyl-chlorophyllide a biosynthesis I (aerobic, light-dependent): 3, 4
- thiamine salvage IV (yeast): 3, 4
- thiamine formation from pyrithiamine and oxythiamine (yeast): 3, 4
- cob(II)yrinate a,c-diamide biosynthesis II (late cobalt incorporation): 3, 4
- peptidoglycan biosynthesis II (staphylococci): 3, 5
- peptidoglycan biosynthesis IV (Enterococcus faecium): 3, 5
- xyloglucan degradation II (exoglucanase): 3, 2
- L-ascorbate degradation III: 3, 0
- ethylene biosynthesis III (microbes): 3, 3
- seleno-amino acid biosynthesis (plants): 3, 4
- guadinomine B biosynthesis: 3, 4
- D-serine degradation: 3, 1
- L-tryptophan degradation II (via pyruvate): 3, 1
- L-serine degradation: 3, 3
- lipoprotein posttranslational modification: 3, 3
- biotin biosynthesis from 8-amino-7-oxononanoate III: 3, 3
- adeninyl adenosylcobamide biosynthesis from adenosylcobinamide-GDP: 3, 3
- benzimidazolyl adenosylcobamide biosynthesis from adenosylcobinamide-GDP: 3, 3
- 5-hydroxybenzimidazolyl adenosylcobamide biosynthesis from adenosylcobinamide-GDP: 3, 3
- 5-methoxybenzimidazolyl adenosylcobamide biosynthesis from adenosylcobinamide-GDP: 3, 3
- 5-methoxy-6-methylbenzimidazolyl adenosylcobamide biosynthesis from adenosylcobinamide-GDP: 3, 3
- 5-methylbenzimidazolyl adenosylcobamide biosynthesis from adenosylcobinamide-GDP: 3, 3
- 2-methyladeninyl adenosylcobamide biosynthesis from adenosylcobinamide-GDP: 3, 3
- adenosylcobinamide-GDP salvage from cobinamide I: 3, 2
- adenosylcobinamideGDP salvage from cobinamide II: 3, 2
- arsenic detoxification (yeast): 3, 1
- dipyrromethane cofactor biosynthesis: 3, 1
- pyruvate decarboxylation to acetyl CoA: 3, 3
- lipid IVA biosynthesis (2,3-diamino-2,3-dideoxy-D-glucopyranose-containing): 3, 3
- thiamine salvage II: 3, 4
- ketogluconate metabolism: 2, 5
- tetrahydropteridine recycling: 2, 1
- nitrate reduction IV (dissimilatory): 2, 14
- assimilatory sulfate reduction I: 2, 3
- ascorbate glutathione cycle: 2, 1
- phosphopantothenate biosynthesis III (archaebacteria): 2, 2
- L-selenocysteine biosynthesis II (archaea and eukaryotes): 2, 2
- 3-dehydroquinate biosynthesis I: 2, 5
- acyl carrier protein metabolism: 2, 3
- erythro-tetrahydrobiopterin biosynthesis I: 2, 2
- threo-tetrahydrobiopterin biosynthesis: 2, 2
- PWY-8254: 2, 1
- ethanol degradation IV: 2, 3
- ethanol degradation II: 2, 4
- acetate and ATP formation from acetyl-CoA I: 2, 3
- methanogenesis from acetate: 2, 3
- pyruvate fermentation to acetone: 2, 5
- acetoacetate degradation (to acetyl CoA): 2, 5
- pyruvate fermentation to (R)-acetoin I: 2, 6
- mevalonate pathway II (archaea): 2, 5
- crotonate fermentation (to acetate and cyclohexane carboxylate): 2, 5
- isoprene biosynthesis II (engineered): 2, 5
- acetyl-CoA fermentation to butanoate: 2, 7
- mevalonate pathway III (archaea): 2, 5
- mevalonate pathway IV (archaea): 2, 5
- 2-deoxy-D-ribose degradation II: 2, 6
- pyruvate fermentation to butanoate: 2, 5
- pyruvate fermentation to butanol II (engineered): 2, 5
- glutaryl-CoA degradation: 2, 5
- mevalonate pathway I: 2, 5
- pyruvate fermentation to butanol I: 2, 5
- PWY66-429: 2, 4
- L-cysteine biosynthesis I: 2, 3
- fatty acid beta-oxidation (peroxisome, yeast): 2, 3
- 4-aminobenzoate biosynthesis: 2, 3
- L-cysteine biosynthesis VI (reverse transsulfuration): 2, 2
- adenine and adenosine salvage I: 2, 2
- (aminomethyl)phosphonate degradation: 2, 2
- glyphosate degradation III: 2, 2
- sulfate activation for sulfonation: 2, 3
- adenosine deoxyribonucleotides de novo biosynthesis: 2, 5
- L-arginine degradation III (arginine decarboxylase/agmatinase pathway): 2, 3
- putrescine biosynthesis I: 2, 3
- inosine-5'-phosphate biosynthesis III: 2, 2
- inosine-5'-phosphate biosynthesis I: 2, 2
- L-threonine degradation II: 2, 2
- pyruvate fermentation to ethanol I: 2, 6
- trehalose degradation VI (periplasmic): 2, 3
- allantoin degradation to ureidoglycolate II (ammonia producing): 2, 2
- D-allose degradation: 2, 2
- spermidine biosynthesis III: 2, 3
- L-ornithine degradation II (Stickland reaction): 2, 3
- nitric oxide biosynthesis II (mammals): 2, 2
- L-glutamate degradation II: 2, 2
- L-asparagine degradation III (mammalian): 2, 4
- L-aspartate degradation II: 2, 3
- superpathway of L-aspartate and L-asparagine biosynthesis: 2, 4
- platensimycin biosynthesis: 2, 3
- 3-dehydroquinate biosynthesis II (archaea): 2, 3
- grixazone biosynthesis: 2, 3
- L-homoserine biosynthesis: 2, 3
- spermidine biosynthesis II: 2, 3
- ectoine biosynthesis: 2, 3
- L-methionine biosynthesis IV: 2, 3
- norspermidine biosynthesis: 2, 3
- glycine betaine biosynthesis I (Gram-negative bacteria): 2, 3
- glycine betaine biosynthesis III (plants): 2, 2
- choline degradation IV: 2, 2
- choline degradation I: 2, 3
- trehalose degradation IV: 2, 2
- 3-hydroxypropanoate cycle: 2, 3
- glyoxylate assimilation: 2, 3
- L-isoleucine biosynthesis V: 2, 2
- L-leucine degradation I: 2, 2
- L-alanine biosynthesis I: 2, 2
- superoxide radicals degradation: 2, 5
- CMP phosphorylation: 2, 2
- citrate degradation: 2, 2
- cobalamin salvage (eukaryotic): 2, 2
- adenosylcobalamin biosynthesis from adenosylcobinamide-GDP II: 2, 2
- homocysteine and cysteine interconversion: 2, 3
- pyrimidine ribonucleosides degradation: 2, 2
- 2'-deoxy-alpha-D-ribose 1-phosphate degradation: 2, 2
- purine deoxyribonucleosides salvage: 2, 1
- D-arabinose degradation I: 2, 2
- 3,6-anhydro-alpha-L-galactopyranose degradation: 2, 2
- coenzyme A biosynthesis II (eukaryotic): 2, 2
- coenzyme A biosynthesis I (prokaryotic): 2, 2
- guanosine deoxyribonucleotides de novo biosynthesis I: 2, 5
- vanchrobactin biosynthesis: 2, 3
- sophorosyloxydocosanoate deacetylation: 2, 1
- tetrahydrofolate biosynthesis: 2, 2
- hydrogen to dimethyl sulfoxide electron transfer: 2, 10
- formate to dimethyl sulfoxide electron transfer: 2, 11
- L-alanine degradation II (to D-lactate): 2, 3
- dTDP-D-olivose, dTDP-D-oliose and dTDP-D-mycarose biosynthesis: 2, 2
- dTDP-D-desosamine biosynthesis: 2, 2
- dTDP-D-forosamine biosynthesis: 2, 2
- dTDP-beta-L-4-epi-vancosamine biosynthesis: 2, 2
- dTDP-L-rhamnose biosynthesis: 2, 2
- dTDP-D-beta-fucofuranose biosynthesis: 2, 2
- dTDP-4-O-demethyl-beta-L-noviose biosynthesis: 2, 2
- dTDP-alpha-D-mycaminose biosynthesis: 2, 2
- dTDP-N-acetylthomosamine biosynthesis: 2, 2
- dTDP-D-ravidosamine and dTDP-4-acetyl-D-ravidosamine biosynthesis: 2, 2
- dTDP-6-deoxy-alpha-D-allose biosynthesis: 2, 2
- dTDP-beta-L-digitoxose biosynthesis: 2, 2
- dTDP-L-megosamine biosynthesis: 2, 2
- dTDP-L-daunosamine biosynthesis: 2, 2
- dTDP-3-acetamido-3,6-dideoxy-alpha-D-glucose biosynthesis: 2, 2
- dTDP-3-acetamido-alpha-D-fucose biosynthesis: 2, 2
- dTDP-L-mycarose biosynthesis: 2, 2
- dTDP-N-acetylviosamine biosynthesis: 2, 2
- dTDP-L-olivose biosynthesis: 2, 2
- polyphosphate metabolism: 2, 3
- formate to nitrite electron transfer: 2, 7
- nitrate reduction III (dissimilatory): 2, 15
- formaldehyde oxidation VII (THF pathway): 2, 1
- trans, trans-farnesyl diphosphate biosynthesis: 2, 2
- bisabolene biosynthesis (engineered): 2, 2
- all-trans-farnesol biosynthesis: 2, 2
- fucose degradation: 2, 2
- lactate biosynthesis (archaea): 2, 3
- nicotine degradation I (pyridine pathway): 2, 2
- 4-aminobutanoate degradation II: 2, 2
- 4-aminobutanoate degradation III: 2, 2
- Salmonella enterica serotype O:54 O antigen biosynthesis: 2, 2
- Escherichia coli serotype O:1B/Salmonella enterica serotype O:42 O antigen biosynthesis: 2, 2
- Escherichia coli serotype O:85/Salmonella enterica serotype O:17 O antigen biosynthesis: 2, 2
- pentose phosphate pathway (oxidative branch) I: 2, 2
- UDP-alpha-D-glucose biosynthesis I: 2, 3
- sucrose degradation III (sucrose invertase): 2, 2
- trehalose degradation I (low osmolarity): 2, 2
- trehalose degradation V: 2, 2
- trehalose degradation II (cytosolic): 2, 3
- GDP-glucose biosynthesis: 2, 2
- sorbitol biosynthesis II: 2, 2
- glucose degradation (oxidative): 2, 1
- chitin derivatives degradation: 2, 2
- N-acetylglucosamine degradation I: 2, 2
- L-glutamate degradation XI (reductive Stickland reaction): 2, 4
- L-glutamate biosynthesis I: 2, 13
- glutathione biosynthesis: 2, 2
- glycerol degradation I: 2, 4
- glycolate and glyoxylate degradation II: 2, 3
- glycerophosphodiester degradation: 2, 5
- methylglyoxal degradation I: 2, 2
- PWY-5386-1: 2, 2
- 6-hydroxymethyl-dihydropterin diphosphate biosynthesis IV (Plasmodium): 2, 2
- tetrahydromonapterin biosynthesis: 2, 2
- guanosine nucleotides degradation II: 2, 4
- guanine and guanosine salvage: 2, 3
- 6-hydroxymethyl-dihydropterin diphosphate biosynthesis II (Methanocaldococcus): 2, 2
- tetrahydromethanopterin biosynthesis: 2, 2
- 3,8-divinyl-chlorophyllide a biosynthesis II (anaerobic): 2, 3
- S-adenosyl-L-methionine cycle II: 2, 3
- L-methionine biosynthesis III: 2, 2
- L-threonine biosynthesis: 2, 2
- CMP-8-amino-3,8-dideoxy-D-manno-octulosonate biosynthesis: 2, 1
- Entner-Doudoroff shunt: 2, 2
- D-glucosaminate degradation: 2, 11
- 2-deoxy-D-glucose 6-phosphate degradation: 2, 1
- UDP-N-acetyl-D-galactosamine biosynthesis III: 2, 2
- UDP-N-acetyl-D-glucosamine biosynthesis I: 2, 2
- methylglyoxal degradation V: 2, 3
- pyruvate fermentation to propanoate II (acrylate pathway): 2, 1
- (Kdo)2-lipid A biosynthesis I: 2, 2
- N-end rule pathway I (prokaryotic): 2, 1
- L-ascorbate degradation I (bacterial, anaerobic): 2, 3
- fatty acid biosynthesis initiation I: 2, 4
- mannitol cycle: 2, 1
- beta-1,4-D-mannosyl-N-acetyl-D-glucosamine degradation: 2, 3
- D-mannose degradation I: 2, 11
- beta-(1,4)-mannan degradation: 2, 3
- 1,5-anhydrofructose degradation: 2, 2
- peptidoglycan biosynthesis I (meso-diaminopimelate containing): 2, 2
- NAD phosphorylation and transhydrogenation: 2, 3
- NAD phosphorylation and dephosphorylation: 2, 3
- aerobic respiration I (cytochrome c): 2, 19
- NADH to cytochrome bd oxidase electron transfer I: 2, 19
- NADH to cytochrome bo oxidase electron transfer I: 2, 16
- nitrate reduction V (assimilatory): 2, 11
- chitin biosynthesis: 2, 2
- L-cysteine biosynthesis IX (Trichomonas vaginalis): 2, 2
- cardiolipin biosynthesis II: 2, 3
- phosphatidylglycerol biosynthesis II (non-plastidic): 2, 3